A KEGG organism pathway
Organism: Colletotrichum destructivum (Eukaryotes > Fungi > Ascomycetes > Sordariomycetes)
The steps and any description are KEGG's general ones. This genome's genes are matched to them by orthology.

## Reaction sequence 1
1) ADP => dADP. dADP + Thioredoxin disulfide + H2O <=> Thioredoxin + ADP (R02017, EC 1.17.4.1). Catalysed by ribonucleoside-diphosphate reductase subunit M1: CDEST_06558 (87943061); ribonucleoside-diphosphate reductase subunit M2: CDEST_00784 (87937287).
2) dADP <=> dATP. ATP + dADP <=> ADP + dATP (R01137, EC 2.7.4.6). Catalysed by nucleoside-diphosphate kinase: CDEST_04398 (87940901).
3) New starting compound: GDP => dGDP. dGDP + Thioredoxin disulfide + H2O <=> GDP + Thioredoxin (R02019, EC 1.17.4.1). Catalysed by ribonucleoside-diphosphate reductase subunit M1: CDEST_06558; ribonucleoside-diphosphate reductase subunit M2: CDEST_00784.
4) dGDP <=> dGTP. ATP + dGDP <=> ADP + dGTP (R01857, EC 2.7.4.6). Catalysed by nucleoside-diphosphate kinase: CDEST_04398.
5) New starting compound: CDP => dCDP. dCDP + Thioredoxin disulfide + H2O <=> Thioredoxin + CDP (R02024, EC 1.17.4.1). Catalysed by ribonucleoside-diphosphate reductase subunit M1: CDEST_06558; ribonucleoside-diphosphate reductase subunit M2: CDEST_00784.
6) dCDP <=> dCTP. ATP + dCDP <=> ADP + dCTP (R02326, EC 2.7.4.6). Catalysed by nucleoside-diphosphate kinase: CDEST_04398.
7) New starting compound: UDP <=> dUDP. dUDP + Thioredoxin disulfide + H2O <=> Thioredoxin + UDP (R02018, EC 1.17.4.1). Catalysed by ribonucleoside-diphosphate reductase subunit M1: CDEST_06558; ribonucleoside-diphosphate reductase subunit M2: CDEST_00784.
8) dUDP <=> dUTP. ATP + dUDP <=> ADP + dUTP (R02331, EC 2.7.4.6). Catalysed by nucleoside-diphosphate kinase: CDEST_04398.

## Reaction sequence 2
1) UDP <=> dUDP. Reaction R02018 (CDEST_06558, CDEST_00784), as in step 7 of reaction sequence 1.
2) dUDP <=> dUTP. Reaction R02331 (CDEST_04398), as in step 8 of reaction sequence 1.
3) dUTP => dUMP. dUTP + H2O <=> dUMP + Diphosphate (R02100, EC 3.6.1.23). Catalysed by dUTP diphosphatase: CDEST_02836 (87939339).
4) dUMP => dTMP. dUMP + 5,10-Methylenetetrahydrofolate <=> Dihydrofolate + dTMP (R02101, EC 2.1.1.45). Catalysed by thymidylate synthase: CDEST_10690 (87947190).
5) dTMP => dTDP. ATP + dTMP <=> ADP + dTDP (R02094, EC 2.7.4.9). Catalysed by dTMP kinase: CDEST_04100 (87940603).
6) dTDP <=> dTTP. ATP + dTDP <=> ADP + dTTP (R02093, EC 2.7.4.6). Catalysed by nucleoside-diphosphate kinase: CDEST_04398.

## Reaction sequence 3
1) IMP => N6-(1,2-Dicarboxyethyl)-AMP. GTP + IMP + L-Aspartate <=> GDP + Orthophosphate + N6-(1,2-Dicarboxyethyl)-AMP (R01135, EC 6.3.4.4). Catalysed by adenylosuccinate synthase: CDEST_05623 (87942126).
2) N6-(1,2-Dicarboxyethyl)-AMP => AMP. N6-(1,2-Dicarboxyethyl)-AMP <=> Fumarate + AMP (R01083, EC 4.3.2.2). Catalysed by adenylosuccinate lyase: CDEST_09017 (87945520).
3) AMP <=> ADP. ATP + AMP <=> 2 ADP (R00127, EC 2.7.4.3). Catalysed by adenylate kinase: CDEST_06375 (87942878), CDEST_08055 (87944558); adenylate kinase: CDEST_05041 (87941544). Alternatively: Nucleoside triphosphate + AMP <=> NDP + ADP (R00333, EC 2.7.4.10). Catalysed by nucleoside-triphosphate--adenylate kinase: CDEST_12426 (87948926).
4) ADP <=> ATP. ATP + NDP <=> ADP + Nucleoside triphosphate (R00331, EC 2.7.4.6). Catalysed by nucleoside-diphosphate kinase: CDEST_04398.

## Reaction sequence 4
1) IMP => Xanthosine 5'-phosphate. IMP + NAD+ + H2O <=> Xanthosine 5'-phosphate + NADH + H+ (R01130, EC 1.1.1.205). Catalysed by IMP dehydrogenase: CDEST_12460 (87948960).
2) Xanthosine 5'-phosphate => GMP. ATP + Xanthosine 5'-phosphate + Ammonia <=> AMP + Diphosphate + GMP (R01230, EC 6.3.5.2). Catalysed by GMP synthase (glutamine-hydrolysing): CDEST_02227 (87938730). Alternatively: ATP + Xanthosine 5'-phosphate + L-Glutamine + H2O <=> AMP + Diphosphate + GMP + L-Glutamate (R01231, EC 6.3.5.2). Catalysed by GMP synthase (glutamine-hydrolysing): CDEST_02227.
3) GMP <=> GDP. ATP + GMP <=> ADP + GDP (R00332, EC 2.7.4.8). Catalysed by guanylate kinase: CDEST_07458 (87943961).
4) GDP <=> GTP. ATP + GDP <=> ADP + GTP (R00330, EC 2.7.4.6). Catalysed by nucleoside-diphosphate kinase: CDEST_04398.

## Reaction sequence 5
1) UMP <=> UDP. ATP + UMP <=> ADP + UDP (R00158, EC 2.7.4.14). Catalysed by UMP-CMP kinase: CDEST_02866 (87939369).
2) UDP <=> UTP. ATP + UDP <=> ADP + UTP (R00156, EC 2.7.4.6). Catalysed by nucleoside-diphosphate kinase: CDEST_04398.
3) UTP => CTP. ATP + UTP + Ammonia <=> ADP + Orthophosphate + CTP (R00571, EC 6.3.4.2). Catalysed by CTP synthase: CDEST_10369 (87946871). Alternatively: ATP + UTP + L-Glutamine + H2O <=> ADP + Orthophosphate + CTP + L-Glutamate (R00573, EC 6.3.4.2). Catalysed by CTP synthase: CDEST_10369.
4) CTP <=> CDP. ATP + CDP <=> ADP + CTP (R00570, EC 2.7.4.6). Catalysed by nucleoside-diphosphate kinase: CDEST_04398.

## Reaction sequence 6 (genes listed for only part of it)
1) AMP => IMP. AMP + H2O <=> IMP + Ammonia (R00181, EC 3.5.4.6). Catalysed by AMP deaminase: CDEST_10128 (87946630).
2) IMP => Inosine. IMP + H2O <=> Inosine + Orthophosphate (R01126, EC 3.1.3.99, 3.1.3.-). Catalysed by IMP and pyridine-specific 5'-nucleotidase: CDEST_14570 (87951070).
3) From the substrate of step 1: AMP => Adenosine. Reaction R00183. No gene is listed for this step.
4) Adenosine => Inosine. Adenosine + H2O <=> Inosine + Ammonia (R01560, EC 3.5.4.4). Catalysed by adenosine deaminase: CDEST_11000 (87947500); adenosine deaminase CECR1: CDEST_08856 (87945359), CDEST_13567 (87950067).
5) Inosine <=> Hypoxanthine. Reaction R01863. No gene is listed for this step.
6) Hypoxanthine => Xanthine. Hypoxanthine + NAD+ + H2O <=> Xanthine + NADH + H+ (R01768, EC 1.17.1.4). Catalysed by xanthine dehydrogenase/oxidase: CDEST_07329 (87943832). Alternatively: Hypoxanthine + Oxygen + H2O <=> Xanthine + Hydrogen peroxide (R01769, EC 1.17.3.2). Catalysed by xanthine dehydrogenase/oxidase: CDEST_07329.
7) Xanthine => Urate. Xanthine + NAD+ + H2O <=> Urate + NADH + H+ (R02103, EC 1.17.1.4). Catalysed by xanthine dehydrogenase/oxidase: CDEST_07329. Alternatively: Xanthine + H2O + Oxygen <=> Urate + Hydrogen peroxide (R02107, EC 1.17.3.2). Catalysed by xanthine dehydrogenase/oxidase: CDEST_07329.

## Further reactions
Guanine => Xanthine. Guanine + H2O <=> Xanthine + Ammonia (R01676, EC 3.5.4.3). Catalysed by guanine deaminase: CDEST_03960 (87940463), CDEST_11070 (87947570).
Adenine <=> AMP. AMP + Diphosphate <=> Adenine + 5-Phospho-alpha-D-ribose 1-diphosphate (R00190, EC 2.4.2.7). Catalysed by adenine phosphoribosyltransferase: CDEST_12282 (87948782).
Adenine => Hypoxanthine. Adenine + H2O <=> Hypoxanthine + Ammonia (R01244, EC 3.5.4.2). Catalysed by adenine deaminase: CDEST_07336 (87943839).
dGMP => Deoxyguanosine. dGMP + H2O <=> Deoxyguanosine + Orthophosphate (R01968, EC 3.1.3.89). Catalysed by 5'-deoxynucleotidase: CDEST_10559 (87947059).
dGMP <=> dGDP. ATP + dGMP <=> ADP + dGDP (R02090, EC 2.7.4.8). Catalysed by guanylate kinase: CDEST_07458.
Cytosine => Uracil. Cytosine + H2O <=> Uracil + Ammonia (R00974, EC 3.5.4.1). Catalysed by cytosine/creatinine deaminase: CDEST_02856 (87939359).
Uracil => UMP. UMP + Diphosphate <=> Uracil + 5-Phospho-alpha-D-ribose 1-diphosphate (R00966, EC 2.4.2.9). Catalysed by uracil phosphoribosyltransferase: CDEST_00318 (87936821), CDEST_05046 (87941549).
Uridine => UMP. ATP + Uridine <=> ADP + UMP (R00964, EC 2.7.1.48). Catalysed by uridine kinase: CDEST_05498 (87942001).
Uridine => UMP. GTP + Uridine <=> GDP + UMP (R00968, EC 2.7.1.48). Catalysed by uridine kinase: CDEST_05498.
Uridine => Uracil. Uridine + H2O <=> Uracil + D-Ribose (R01080, EC 3.2.2.3). Catalysed by uridine nucleosidase: CDEST_02933 (87939436).
Cytidine => CMP. ATP + Cytidine <=> ADP + CMP (R00513, EC 2.7.1.48). Catalysed by uridine kinase: CDEST_05498.
CMP <=> CDP. ATP + CMP <=> ADP + CDP (R00512, EC 2.7.4.14). Catalysed by UMP-CMP kinase: CDEST_02866.
Cytidine => CMP. GTP + Cytidine <=> GDP + CMP (R00517, EC 2.7.1.48). Catalysed by uridine kinase: CDEST_05498.
Cytidine => Uridine. Cytidine + H2O <=> Uridine + Ammonia (R01878, EC 3.5.4.5). Catalysed by cytidine deaminase: CDEST_02868 (87939371).
dCMP => dUMP. dCMP + H2O <=> dUMP + Ammonia (R01663, EC 3.5.4.12). Catalysed by dCMP deaminase: CDEST_13935 (87950435).
dUMP => dUDP. ATP + dUMP <=> ADP + dUDP (R02098, EC 2.7.4.9). Catalysed by dTMP kinase: CDEST_04100.
dUMP => Deoxyuridine. dUMP + H2O <=> Deoxyuridine + Orthophosphate (R02102, EC 3.1.3.89). Catalysed by 5'-deoxynucleotidase: CDEST_10559.
dCMP => Deoxycytidine. dCMP + H2O <=> Deoxycytidine + Orthophosphate (R01664, EC 3.1.3.89). Catalysed by 5'-deoxynucleotidase: CDEST_10559.
dCMP <=> dCDP. ATP + dCMP <=> ADP + dCDP (R01665, EC 2.7.4.14). Catalysed by UMP-CMP kinase: CDEST_02866.
Deoxycytidine => Deoxyuridine. Deoxycytidine + H2O <=> Deoxyuridine + Ammonia (R02485, EC 3.5.4.5). Catalysed by cytidine deaminase: CDEST_02868.
dTMP => Thymidine. dTMP + H2O <=> Thymidine + Orthophosphate (R01569, EC 3.1.3.89). Catalysed by 5'-deoxynucleotidase: CDEST_10559.
dTTP => dTMP. dTTP + H2O <=> dTMP + Diphosphate (R11323, EC 3.6.1.-). Catalysed by nucleoside triphosphate pyrophosphatase: CDEST_12297 (87948797).
Adenosine <=> AMP. ATP + Adenosine <=> ADP + AMP (R00185, EC 2.7.1.20). Catalysed by adenosine kinase: CDEST_00586 (87937089).
UTP => UMP. UTP + H2O <=> UMP + Diphosphate (R00662, EC 3.6.1.-). Catalysed by nucleoside triphosphate pyrophosphatase: CDEST_12297.
CTP => CMP. CTP + H2O <=> CMP + Diphosphate (R00515, EC 3.6.1.-). Catalysed by nucleoside triphosphate pyrophosphatase: CDEST_12297.
XTP => Xanthosine 5'-phosphate. XTP + H2O <=> Xanthosine 5'-phosphate + Diphosphate (R02720, EC 3.6.1.66). Catalysed by XTP/dITP diphosphohydrolase: CDEST_05042 (87941545).
dIDP <=> dITP. ATP + dIDP <=> ADP + dITP (R03530, EC 2.7.4.6). Catalysed by nucleoside-diphosphate kinase: CDEST_04398.
dITP => 2'-Deoxyinosine 5'-phosphate. dITP + H2O <=> 2'-Deoxyinosine 5'-phosphate + Diphosphate (R03531, EC 3.6.1.66). Catalysed by XTP/dITP diphosphohydrolase: CDEST_05042.
2'-Deoxyinosine 5'-phosphate => Deoxyinosine. 2'-Deoxyinosine 5'-phosphate + H2O <=> Deoxyinosine + Orthophosphate (R12958, EC 3.1.3.89). Catalysed by 5'-deoxynucleotidase: CDEST_10559.
IDP <=> ITP. ATP + IDP <=> ADP + ITP (R00722, EC 2.7.4.6). Catalysed by nucleoside-diphosphate kinase: CDEST_04398.
dAMP <=> dADP. ATP + dAMP <=> ADP + dADP (R01547, EC 2.7.4.3). Catalysed by adenylate kinase: CDEST_06375, CDEST_08055; adenylate kinase: CDEST_05041.
dAMP => Deoxyadenosine. dAMP + H2O <=> Deoxyadenosine + Orthophosphate (R02088, EC 3.1.3.89). Catalysed by 5'-deoxynucleotidase: CDEST_10559.
Deoxyadenosine => Deoxyinosine. Deoxyadenosine + H2O <=> Deoxyinosine + Ammonia (R02556, EC 3.5.4.4). Catalysed by adenosine deaminase: CDEST_11000; adenosine deaminase CECR1: CDEST_08856, CDEST_13567.

This pathway is Nucleotide metabolism - Colletotrichum destructivum.
KEGG pathway cdet01232
Class: Pathway map

## Modules complete in this genome
Adenine ribonucleotide biosynthesis, IMP => ADP,ATP (M00049)
Guanine ribonucleotide biosynthesis, IMP => GDP,GTP (M00050)
Pyrimidine ribonucleotide biosynthesis, UMP => UDP/UTP,CDP/CTP (M00052)
Deoxyribonucleotide biosynthesis, ADP/GDP/CDP/UDP => dATP/dGTP/dCTP/dUTP (M00053)
Pyrimidine deoxyribonucleotide biosynthesis, UDP => dTTP (M00938)
